Primary amine metabolism in Escherichia coli MP021566 1
Subsystem of AGORA2 Escherichia coli MP021566 1, a genome-scale metabolic model of Escherichia coli MP021566 1, version 2.01. It holds 3 reactions and 4 genes.

reaction | equation | compartment | EC | gene rule | PMID
Octopamine hydro-lyase (deaminating) | p-Hydroxyphenylethanolamine ⇌ (4-hydroxyphenyl)acetaldehyde + Ammonium | cytosol | - | WP_001319848.1 or ECMP0215661_RS09180 | -
NADH:trimethylamine-N-oxide oxidoreductase, irreversible | Flavin adenine dinucleotide oxidized + Water + trimethylamine → Flavin adenine dinucleotide reduced + proton + Trimethylamine N-oxide | cytosol | - | ECMP0215661_RS15735 or ECMP0215661_RS11150 | -
NADH:trimethylamine-N-oxide oxidorductase, irreversible | 2 proton + Nicotinamide adenine dinucleotide - reduced + Trimethylamine N-oxide → Water + Nicotinamide adenine dinucleotide + trimethylamine | cytosol | - | ECMP0215661_RS15735 or ECMP0215661_RS11150 | -

Genes: ECMP0215661_RS15735, ECMP0215661_RS11150, WP_001319848.1, ECMP0215661_RS09180